One subsystem of AGORA2 Facklamia hominis CCUG 36813, a genome-scale metabolic model of Facklamia hominis CCUG 36813, version 2.01: 3 reactions and 1 gene.

1. fumarate reductase, EC 1.3.99.1
   2-Demethylmenaquinol 8 + Fumarate => 2-Demethylmenaquinone 8 + Succinate  (cytosol)

2. fumarate reductase, EC 1.3.99.1
   Fumarate + Ubiquinol-8 => Ubiquinone-8 + Succinate  (cytosol)

3. Fumarase, EC 4.2.1.2
   Fumarate + Water <=> L-malate  (cytosol)
   Genes: fumC [HMPREF9706_RS06715]

Subsystem: Citric acid cycle